A KEGG organism pathway
Organism: Hyphomicrobium denitrificans ATCC 51888 (Prokaryotes > Bacteria > Alphaproteobacteria > Hyphomicrobium) (part 4 of 7)
Projected from a reference pathway through KEGG orthologs, so not all of it need apply to this organism.

Reaction sequence 55 (genes listed for only part of it)
2. UDP-3-O-(3-hydroxytetradecanoyl)-N-acetylglucosamine <=> UDP-3-O-(3-hydroxytetradecanoyl)-D-glucosamine. UDP-3-O-(3-hydroxytetradecanoyl)-N-acetylglucosamine + H2O <=> UDP-3-O-(3-hydroxytetradecanoyl)-D-glucosamine + Acetate (R04587, EC 3.5.1.108). Catalysed by UDP-3-O-[3-hydroxymyristoyl] N-acetylglucosamine deacetylase: Hden_0250.
3. UDP-3-O-(3-hydroxytetradecanoyl)-D-glucosamine <=> UDP-2,3-bis(3-hydroxytetradecanoyl)glucosamine. UDP-3-O-(3-hydroxytetradecanoyl)-D-glucosamine + (3R)-3-Hydroxytetradecanoyl-[acyl-carrier protein] <=> UDP-2,3-bis(3-hydroxytetradecanoyl)glucosamine + Acyl-carrier protein (R04550, EC 2.3.1.191). Catalysed by UDP-3-O-[3-hydroxymyristoyl] glucosamine N-acyltransferase: Hden_1909.
4. UDP-2,3-bis(3-hydroxytetradecanoyl)glucosamine <=> Lipid X. UDP-2,3-bis(3-hydroxytetradecanoyl)glucosamine + H2O <=> UMP + Lipid X (R04549, EC 3.6.1.54). Catalysed by UDP-2,3-diacylglucosamine hydrolase: Hden_1906.
5. UDP-2,3-bis(3-hydroxytetradecanoyl)glucosamine + Lipid X <=> Lipid A disaccharide. UDP-2,3-bis(3-hydroxytetradecanoyl)glucosamine + Lipid X <=> UDP + Lipid A disaccharide (R04606, EC 2.4.1.182). Catalysed by lipid-A-disaccharide synthase: Hden_1905.
6. Lipid A disaccharide <=> 2,3,2'3'-Tetrakis(3-hydroxytetradecanoyl)-D-glucosaminyl-1,6-beta-D-glucosamine 1,4'-bisphosphate. ATP + Lipid A disaccharide <=> ADP + 2,3,2'3'-Tetrakis(3-hydroxytetradecanoyl)-D-glucosaminyl-1,6-beta-D-glucosamine 1,4'-bisphosphate (R04657, EC 2.7.1.130). Catalysed by tetraacyldisaccharide 4'-kinase: Hden_2588.
7. 2,3,2'3'-Tetrakis(3-hydroxytetradecanoyl)-D-glucosaminyl-1,6-beta-D-glucosamine 1,4'-bisphosphate <=> 3-Deoxy-D-manno-octulosonyl-lipid IV(A). 2,3,2'3'-Tetrakis(3-hydroxytetradecanoyl)-D-glucosaminyl-1,6-beta-D-glucosamine 1,4'-bisphosphate + CMP-3-deoxy-D-manno-octulosonate <=> 3-Deoxy-D-manno-octulosonyl-lipid IV(A) + CMP (R04658, EC 2.4.99.12). Catalysed by 3-deoxy-D-manno-octulosonic-acid transferase: Hden_2587.
8. 3-Deoxy-D-manno-octulosonyl-lipid IV(A) <=> KDO2-lipid IVA. 3-Deoxy-D-manno-octulosonyl-lipid IV(A) + CMP-3-deoxy-D-manno-octulosonate <=> KDO2-lipid IVA + CMP (R05074, EC 2.4.99.13). Catalysed by 3-deoxy-D-manno-octulosonic-acid transferase: Hden_2587.
9. KDO2-lipid IVA <=> Lauroyl-KDO2-lipid IV(A). Dodecanoyl-[acyl-carrier protein] + KDO2-lipid IVA <=> Lauroyl-KDO2-lipid IV(A) + Acyl-carrier protein (R05146, EC 2.3.1.241). Catalysed by Kdo2-lipid IVA lauroyltransferase/acyltransferase: Hden_1668.
10. Lauroyl-KDO2-lipid IV(A) <=> KDO2-lipid A. Reaction R05075. No gene is listed for this step.

Reaction sequence 56 (genes listed for only part of it)
1. alpha-D-Glucose <=> alpha-D-Glucose 6-phosphate. Reaction R02189 (Hden_1360), as in step 1 of reaction sequence 34.
2. alpha-D-Glucose 6-phosphate <=> D-Fructose 6-phosphate (R13199, EC 5.3.1.9). Catalysed by glucose-6-phosphate isomerase: Hden_2602.
3. D-Fructose 6-phosphate <=> D-Fructose 1,6-bisphosphate. Reaction R00756 or R05805. No gene is listed for this step.
4. D-Fructose 1,6-bisphosphate <=> Glycerone phosphate + D-Glyceraldehyde 3-phosphate. Reaction R01068 (Hden_2447), as in step 7 of reaction sequence 9.
5. Glycerone phosphate <=> D-Glyceraldehyde 3-phosphate. Reaction R01015 (Hden_1448), as in step 6 of reaction sequence 9.
6. D-Glyceraldehyde 3-phosphate <=> 3-Phospho-D-glyceroyl phosphate. Reaction R01061 (Hden_2446), as in step 5 of reaction sequence 9.
7. 3-Phospho-D-glyceroyl phosphate <=> 3-Phospho-D-glycerate. Reaction R01512 (Hden_1623), as in step 4 of reaction sequence 9.
8. 3-Phospho-D-glycerate <=> 2-Phospho-D-glycerate. Reaction R01518 (Hden_3325), as in step 3 of reaction sequence 9.
9. 2-Phospho-D-glycerate <=> Phosphoenolpyruvate. Reaction R00658 (Hden_1768), as in step 2 of reaction sequence 9.
10. Phosphoenolpyruvate <=> Pyruvate. ATP + Pyruvate <=> ADP + Phosphoenolpyruvate (R00200, EC 2.7.1.40). Catalysed by pyruvate kinase: Hden_2644.

Reaction sequence 57 (genes listed for only part of it)
1. L-Aspartate <=> 4-Phospho-L-aspartate. Reaction R00480 (Hden_3525), as in step 1 of reaction sequence 6.
2. 4-Phospho-L-aspartate <=> L-Aspartate 4-semialdehyde. Reaction R02291 (Hden_3321), as in step 2 of reaction sequence 6.
3. L-Aspartate 4-semialdehyde <=> L-Homoserine. Reaction R01773 (Hden_1523), as in step 3 of reaction sequence 15. Alternatively: Reaction R01775 (Hden_1523), as in step 3 of reaction sequence 15.
4. L-Homoserine <=> O-Succinyl-L-homoserine. Succinyl-CoA + L-Homoserine <=> CoA + O-Succinyl-L-homoserine (R01777, EC 2.3.1.46). Catalysed by homoserine O-acetyltransferase/O-succinyltransferase: Hden_0737, Hden_2764.
5. O-Succinyl-L-homoserine <=> L-Cystathionine. Reaction R03260. No gene is listed for this step.
6. From the product of step 3: L-Homoserine <=> O-Phospho-L-homoserine. Reaction R01771 (Hden_2892), as in step 4 of reaction sequence 15.
7. O-Phospho-L-homoserine <=> L-Cystathionine. Reaction R13363. No gene is listed for this step.
8. L-Cystathionine <=> L-Homocysteine. L-Cystathionine + H2O <=> L-Homocysteine + Ammonia + Pyruvate (R01286, EC 4.4.1.13). Catalysed by cysteine-S-conjugate beta-lyase: Hden_1082.
9. L-Homocysteine <=> L-Methionine. 5-Methyltetrahydrofolate + L-Homocysteine <=> Tetrahydrofolate + L-Methionine (R00946, EC 2.1.1.13). Catalysed by 5-methyltetrahydrofolate--homocysteine methyltransferase: Hden_1800. Alternatively: 5-Methyltetrahydropteroyltri-L-glutamate + L-Homocysteine <=> Tetrahydropteroyltri-L-glutamate + L-Methionine (R04405, EC 2.1.1.14). Catalysed by 5-methyltetrahydropteroyltriglutamate--homocysteine methyltransferase: Hden_2055.

Reaction sequence 58 (genes listed for only part of it)
1. L-Glutamate <=> L-Glutamyl-tRNA(Glu). tRNA(Glu) + L-Glutamate + ATP <=> L-Glutamyl-tRNA(Glu) + Diphosphate + AMP (R05578, EC 6.1.1.17). Catalysed by glutamyl-tRNA synthetase: Hden_1839, Hden_1903.
2. L-Glutamyl-tRNA(Glu) <=> (S)-4-Amino-5-oxopentanoate. Reaction R04109. No gene is listed for this step.
3. (S)-4-Amino-5-oxopentanoate <=> 5-Aminolevulinate. Reaction R02272. No gene is listed for this step.
4. 5-Aminolevulinate <=> Porphobilinogen. 2 5-Aminolevulinate <=> Porphobilinogen + 2 H2O (R00036, EC 4.2.1.24). Catalysed by porphobilinogen synthase: Hden_0953.
5. Porphobilinogen <=> Hydroxymethylbilane. 4 Porphobilinogen + H2O <=> Hydroxymethylbilane + 4 Ammonia (R00084, EC 2.5.1.61). Catalysed by hydroxymethylbilane synthase: Hden_3450.
6. Hydroxymethylbilane <=> Uroporphyrinogen III. Hydroxymethylbilane <=> Uroporphyrinogen III + H2O (R03165, EC 4.2.1.75). Catalysed by uroporphyrinogen-III synthase: Hden_3449.
7. Uroporphyrinogen III <=> Coproporphyrinogen III. Uroporphyrinogen III <=> Coproporphyrinogen III + 4 CO2 (R03197, EC 4.1.1.37). Catalysed by uroporphyrinogen decarboxylase: Hden_3275.
8. Coproporphyrinogen III <=> Protoporphyrinogen IX. Coproporphyrinogen III + Oxygen <=> Protoporphyrinogen IX + 2 CO2 + 2 H2O (R03220, EC 1.3.3.3). Catalysed by coproporphyrinogen III oxidase: Hden_2532. Alternatively: Coproporphyrinogen III + 2 S-Adenosyl-L-methionine <=> Protoporphyrinogen IX + 2 CO2 + 2 L-Methionine + 2 5'-Deoxyadenosine (R06895, EC 1.3.98.3). Catalysed by oxygen-independent coproporphyrinogen III oxidase: Hden_0576.
9. Protoporphyrinogen IX <=> Protoporphyrin. Protoporphyrinogen IX + 3 Acceptor <=> Protoporphyrin + 3 Reduced acceptor (R12605, EC 1.3.99.-). Catalysed by protoporphyrinogen IX oxidase: Hden_3276.
10. Protoporphyrin <=> Heme. Protoporphyrin + Fe2+ <=> Heme + 2 H+ (R00310, EC 4.98.1.1). Catalysed by protoporphyrin/coproporphyrin ferrochelatase: Hden_2660.

Reaction sequence 59 (genes listed for only part of it)
1. Cob(II)yrinate a,c diamide <=> Adenosyl cobyrinate a,c diamide. 2 ATP + 2 Cob(II)yrinate a,c diamide + [Reduced NADPH---hemoprotein reductase] <=> 2 Triphosphate + 2 Adenosyl cobyrinate a,c diamide + [Oxidized NADPH---hemoprotein reductase] (R12184, EC 2.5.1.17). Catalysed by cob(I)alamin adenosyltransferase: Hden_3412; cob(I)alamin adenosyltransferase: Hden_2702.
2. Adenosyl cobyrinate a,c diamide <=> Adenosyl cobyrinate hexaamide. Adenosyl cobyrinate a,c diamide + 4 L-Glutamine + 4 ATP + 4 H2O <=> Adenosyl cobyrinate hexaamide + 4 L-Glutamate + 4 Orthophosphate + 4 ADP (R05225, EC 6.3.5.10). Catalysed by adenosylcobyric acid synthase: Hden_2703.
3. Adenosyl cobyrinate hexaamide <=> Adenosyl cobinamide. ATP + Adenosyl cobyrinate hexaamide + (R)-1-Aminopropan-2-ol <=> ADP + Orthophosphate + Adenosyl cobinamide (R07302, EC 6.3.1.10). Catalysed by cobalamin biosynthesis protein CobC: Hden_0671; adenosylcobinamide-phosphate synthase: Hden_2704.
4. Adenosyl cobinamide <=> Adenosyl cobinamide phosphate. Adenosyl cobinamide + ATP <=> Adenosyl cobinamide phosphate + ADP (R05221, EC 2.7.1.156). Catalysed by adenosylcobinamide kinase / adenosylcobinamide-phosphate guanylyltransferase: Hden_2701. Alternatively: Adenosyl cobinamide + GTP <=> Adenosyl cobinamide phosphate + GDP (R06558, EC 2.7.1.156). Catalysed by adenosylcobinamide kinase / adenosylcobinamide-phosphate guanylyltransferase: Hden_2701.
  Alternative to steps 3-4: Adenosyl cobyrinate hexaamide <=> Adenosyl cobinamide phosphate. Adenosyl cobyrinate hexaamide + D-1-Aminopropan-2-ol O-phosphate + ATP <=> Adenosyl cobinamide phosphate + ADP + Orthophosphate (R06529, EC 6.3.1.10). Catalysed by cobalamin biosynthesis protein CobC: Hden_0671; adenosylcobinamide-phosphate synthase: Hden_2704.
5. Adenosyl cobinamide phosphate <=> Adenosine-GDP-cobinamide. Adenosyl cobinamide phosphate + GTP <=> Adenosine-GDP-cobinamide + Diphosphate (R05222, EC 2.7.7.62). Catalysed by adenosylcobinamide kinase / adenosylcobinamide-phosphate guanylyltransferase: Hden_2701.
6. New starting compound: Dimethylbenzimidazole <=> N1-(5-Phospho-alpha-D-ribosyl)-5,6-dimethylbenzimidazole. Nicotinate D-ribonucleotide + Dimethylbenzimidazole <=> Nicotinate + N1-(5-Phospho-alpha-D-ribosyl)-5,6-dimethylbenzimidazole + H+ (R04148, EC 2.4.2.21). Catalysed by nicotinate-nucleotide--dimethylbenzimidazole phosphoribosyltransferase: Hden_2578.
7. N1-(5-Phospho-alpha-D-ribosyl)-5,6-dimethylbenzimidazole <=> alpha-Ribazole. Reaction R04594. No gene is listed for this step.
8. Adenosine-GDP-cobinamide + alpha-Ribazole <=> Cobamide coenzyme. Cobamide coenzyme + GMP <=> Adenosine-GDP-cobinamide + alpha-Ribazole (R05223, EC 2.7.8.26). Catalysed by adenosylcobinamide-GDP ribazoletransferase: Hden_2577.

Reaction sequence 60 (genes listed for only part of it)
1. GTP <=> 2,5-Diamino-6-(5-phospho-D-ribosylamino)pyrimidin-4(3H)-one. GTP + 4 H2O <=> Formate + 2,5-Diamino-6-(5-phospho-D-ribosylamino)pyrimidin-4(3H)-one + 2 Orthophosphate (R00425, EC 3.5.4.25). Catalysed by GTP cyclohydrolase II: Hden_1395; 3,4-dihydroxy 2-butanone 4-phosphate synthase / GTP cyclohydrolase II: Hden_0964.
2. 2,5-Diamino-6-(5-phospho-D-ribosylamino)pyrimidin-4(3H)-one <=> 5-Amino-6-(5'-phosphoribosylamino)uracil. 2,5-Diamino-6-(5-phospho-D-ribosylamino)pyrimidin-4(3H)-one + H2O <=> 5-Amino-6-(5'-phosphoribosylamino)uracil + Ammonia (R03459, EC 3.5.4.26). Catalysed by diaminohydroxyphosphoribosylaminopyrimidine deaminase / 5-amino-6-(5-phosphoribosylamino)uracil reductase: Hden_0962.
3. 5-Amino-6-(5'-phosphoribosylamino)uracil <=> 5-Amino-6-(5'-phospho-D-ribitylamino)uracil. 5-Amino-6-(5'-phospho-D-ribitylamino)uracil + NADP+ <=> 5-Amino-6-(5'-phosphoribosylamino)uracil + NADPH + H+ (R03458, EC 1.1.1.193). Catalysed by diaminohydroxyphosphoribosylaminopyrimidine deaminase / 5-amino-6-(5-phosphoribosylamino)uracil reductase: Hden_0962.
4. 5-Amino-6-(5'-phospho-D-ribitylamino)uracil <=> 5-Amino-6-(1-D-ribitylamino)uracil. Reaction R07280. No gene is listed for this step.
5. New starting compound: D-Ribulose 5-phosphate <=> L-3,4-Dihydroxybutan-2-one 4-phosphate. D-Ribulose 5-phosphate <=> L-3,4-Dihydroxybutan-2-one 4-phosphate + Formate (R07281, EC 4.1.99.12). Catalysed by 3,4-dihydroxy 2-butanone 4-phosphate synthase / GTP cyclohydrolase II: Hden_0964.
6. 5-Amino-6-(1-D-ribitylamino)uracil + L-3,4-Dihydroxybutan-2-one 4-phosphate <=> 6,7-Dimethyl-8-(D-ribityl)lumazine. 5-Amino-6-(1-D-ribitylamino)uracil + L-3,4-Dihydroxybutan-2-one 4-phosphate <=> 6,7-Dimethyl-8-(D-ribityl)lumazine + 2 H2O + Orthophosphate (R04457, EC 2.5.1.78). Catalysed by 6,7-dimethyl-8-ribityllumazine synthase: Hden_0965.
7. 6,7-Dimethyl-8-(D-ribityl)lumazine <=> Riboflavin. 2 6,7-Dimethyl-8-(D-ribityl)lumazine <=> Riboflavin + 5-Amino-6-(1-D-ribitylamino)uracil (R00066, EC 2.5.1.9). Catalysed by riboflavin synthase: Hden_0963.
8. Riboflavin <=> FMN. ATP + Riboflavin <=> ADP + FMN (R00549, EC 2.7.1.26). Catalysed by riboflavin kinase / FMN adenylyltransferase: Hden_2609.
9. FMN <=> FAD. ATP + FMN <=> Diphosphate + FAD (R00161, EC 2.7.7.2). Catalysed by riboflavin kinase / FMN adenylyltransferase: Hden_2609.

Reaction sequence 61 (genes listed for only part of it)
1. D-Ribulose 1,5-bisphosphate <=> 2-Phosphoglycolate + 3-Phospho-D-glycerate. Reaction R03140. No gene is listed for this step.
2. 2-Phosphoglycolate <=> Glycolate. 2-Phosphoglycolate + H2O <=> Glycolate + Orthophosphate (R01334, EC 3.1.3.18). Catalysed by phosphoglycolate phosphatase: Hden_1497, Hden_1848.
3. Glycolate + Oxygen <=> Glyoxylate + Hydrogen peroxide (R00475, EC 1.1.3.15). Catalysed by glycolate dehydrogenase FAD-linked subunit: Hden_2581; glycolate dehydrogenase FAD-binding subunit: Hden_2580; glycolate dehydrogenase iron-sulfur subunit: Hden_2579.
4. Hydrogen peroxide => Oxygen. 2 Hydrogen peroxide <=> Oxygen + 2 H2O (R00009, EC 1.11.1.6). Catalysed by catalase: Hden_0525, Hden_2518, Hden_2617.
5. From the product of step 3: Glyoxylate + L-Glutamate <=> 2-Oxoglutarate + Glycine. Glycine + 2-Oxoglutarate <=> Glyoxylate + L-Glutamate (R00372, EC 2.6.1.44). Catalysed by alanine-glyoxylate transaminase / serine-glyoxylate transaminase / serine-pyruvate transaminase: Hden_0290, Hden_3154.
  Alternative to step 5: Glyoxylate <=> Glycine. L-Alanine + Glyoxylate <=> Pyruvate + Glycine (R00369, EC 2.6.1.44). Catalysed by alanine-glyoxylate transaminase / serine-glyoxylate transaminase / serine-pyruvate transaminase: Hden_0290, Hden_3154.
6. Glycine <=> L-Serine. Reaction R00945 (Hden_0960), as in step 1 of reaction sequence 26.
7. L-Serine + Glyoxylate <=> Hydroxypyruvate + Glycine. Reaction R00588 (Hden_0290, Hden_3154), as in step 2 of reaction sequence 54.
8. Hydroxypyruvate <=> D-Glycerate. Reaction R01388 (Hden_3510), as in step 3 of reaction sequence 54.
9. D-Glycerate <=> 3-Phospho-D-glycerate. Reaction R01514. No gene is listed for this step.
10. From the product of step 7: Glycine <=> Ammonia. Reaction R01221 (Hden_2792, Hden_0791, Hden_0896, Hden_1300, Hden_3225, Hden_0085, Hden_2794, Hden_0696, Hden_1299, Hden_2793), as in step 4 of reaction sequence 27.

Reaction sequence 62 (genes listed for only part of it)
1. Malonyl-[acyl-carrier protein] <=> Malonyl-[acp] methyl ester. Reaction R09543. No gene is listed for this step.
2. Malonyl-[acp] methyl ester <=> 3-Ketoglutaryl-[acp] methyl ester. Malonyl-[acp] methyl ester + Malonyl-[acyl-carrier protein] <=> 3-Ketoglutaryl-[acp] methyl ester + CO2 + Acyl-carrier protein (R10115, EC 2.3.1.179, 2.3.1.41). Catalysed by 3-oxoacyl-[acyl-carrier-protein] synthase I: Hden_3506; 3-oxoacyl-[acyl-carrier-protein] synthase II: Hden_0554, Hden_0555, Hden_0557, Hden_0558, Hden_1709.
3. 3-Ketoglutaryl-[acp] methyl ester <=> 3-Hydroxyglutaryl-[acp] methyl ester. 3-Ketoglutaryl-[acp] methyl ester + NADPH + H+ <=> 3-Hydroxyglutaryl-[acp] methyl ester + NADP+ (R10116, EC 1.1.1.100). Catalysed by 3-oxoacyl-[acyl-carrier protein] reductase: Hden_0561, Hden_1711, Hden_2462, Hden_2730.
4. 3-Hydroxyglutaryl-[acp] methyl ester <=> Enoylglutaryl-[acp] methyl ester. 3-Hydroxyglutaryl-[acp] methyl ester <=> Enoylglutaryl-[acp] methyl ester + H2O (R10117, EC 4.2.1.59). Catalysed by 3-hydroxyacyl-[acyl-carrier-protein] dehydratase: Hden_0559, Hden_1908.
5. Enoylglutaryl-[acp] methyl ester <=> Glutaryl-[acp] methyl ester. Enoylglutaryl-[acp] methyl ester + NADPH + H+ <=> Glutaryl-[acp] methyl ester + NADP+ (R10118, EC 1.3.1.10). Catalysed by enoyl-[acyl-carrier protein] reductase I: Hden_1970, Hden_2030, Hden_2051, Hden_3505.
6. Glutaryl-[acp] methyl ester <=> 3-Ketopimeloyl-[acp] methyl ester. Glutaryl-[acp] methyl ester + Malonyl-[acyl-carrier protein] <=> 3-Ketopimeloyl-[acp] methyl ester + CO2 + Acyl-carrier protein (R10119, EC 2.3.1.179, 2.3.1.41). Catalysed by 3-oxoacyl-[acyl-carrier-protein] synthase I: Hden_3506; 3-oxoacyl-[acyl-carrier-protein] synthase II: Hden_0554, Hden_0555, Hden_0557, Hden_0558, Hden_1709.
7. 3-Ketopimeloyl-[acp] methyl ester <=> 3-Hydroxypimeloyl-[acp] methyl ester. 3-Ketopimeloyl-[acp] methyl ester + NADPH + H+ <=> 3-Hydroxypimeloyl-[acp] methyl ester + NADP+ (R10120, EC 1.1.1.100). Catalysed by 3-oxoacyl-[acyl-carrier protein] reductase: Hden_0561, Hden_1711, Hden_2462, Hden_2730.
8. 3-Hydroxypimeloyl-[acp] methyl ester <=> Enoylpimeloyl-[acp] methyl ester. 3-Hydroxypimeloyl-[acp] methyl ester <=> Enoylpimeloyl-[acp] methyl ester + H2O (R10121, EC 4.2.1.59). Catalysed by 3-hydroxyacyl-[acyl-carrier-protein] dehydratase: Hden_0559, Hden_1908.
9. Enoylpimeloyl-[acp] methyl ester <=> Pimeloyl-[acyl-carrier protein] methyl ester. Enoylpimeloyl-[acp] methyl ester + NADPH + H+ <=> Pimeloyl-[acyl-carrier protein] methyl ester + NADP+ (R10122, EC 1.3.1.10). Catalysed by enoyl-[acyl-carrier protein] reductase I: Hden_1970, Hden_2030, Hden_2051, Hden_3505.
10. Pimeloyl-[acyl-carrier protein] methyl ester <=> Pimeloyl-[acyl-carrier protein]. Reaction R09725. No gene is listed for this step.

Reaction sequence 63 (genes listed for only part of it)
1. Chorismate <=> 4-Hydroxybenzoate. Reaction R01302. No gene is listed for this step.
2. 4-Hydroxybenzoate + all-trans-Polyprenyl diphosphate <=> 4-Hydroxy-3-polyprenylbenzoate. all-trans-Polyprenyl diphosphate + 4-Hydroxybenzoate <=> 4-Hydroxy-3-polyprenylbenzoate + Diphosphate (R05000, EC 2.5.1.39). Catalysed by 4-hydroxybenzoate polyprenyltransferase: Hden_2584.
3. 4-Hydroxy-3-polyprenylbenzoate <=> 2-Polyprenylphenol. 2-Polyprenylphenol + CO2 <=> 4-Hydroxy-3-polyprenylbenzoate (R04985, EC 4.1.1.98). Catalysed by 4-hydroxy-3-polyprenylbenzoate decarboxylase: Hden_0565; flavin prenyltransferase: Hden_0564.
4. 2-Polyprenylphenol <=> 2-Polyprenyl-6-hydroxyphenol. 2-Polyprenylphenol + Prephenate + Acceptor <=> 2-Polyprenyl-6-hydroxyphenol + Phenylpyruvate + CO2 + Reduced acceptor (R13439, EC 1.97.1.15). Catalysed by 2-(all-trans-polyprenyl)phenol 6-hydroxylase (prephenate) UbiU: Hden_0567; 2-(all-trans-polyprenyl)phenol 6-hydroxylase (prephenate) UbiV: Hden_0568.
5. 2-Polyprenyl-6-hydroxyphenol <=> 2-Polyprenyl-6-methoxyphenol. 2-Polyprenyl-6-hydroxyphenol + S-Adenosyl-L-methionine <=> 2-Polyprenyl-6-methoxyphenol + S-Adenosyl-L-homocysteine (R08769, EC 2.1.1.222). Catalysed by 2-polyprenyl-6-hydroxyphenyl methylase / 3-demethylubiquinone-9 3-methyltransferase: Hden_3524.
6. 2-Polyprenyl-6-methoxyphenol <=> 2-Methoxy-6-all-trans-polyprenyl-1,4-benzoquinol. 2-Polyprenyl-6-methoxyphenol + Prephenate + Acceptor <=> 2-Methoxy-6-all-trans-polyprenyl-1,4-benzoquinol + Phenylpyruvate + CO2 + Reduced acceptor (R13440, EC 1.97.1.15). Catalysed by 2-(all-trans-polyprenyl)phenol 6-hydroxylase (prephenate) UbiU: Hden_0567; 2-(all-trans-polyprenyl)phenol 6-hydroxylase (prephenate) UbiV: Hden_0568.
7. 2-Methoxy-6-all-trans-polyprenyl-1,4-benzoquinol <=> 5-Methoxy-2-methyl-3-(all-trans-polyprenyl)benzene-1,4-diol. S-Adenosyl-L-methionine + 2-Methoxy-6-all-trans-polyprenyl-1,4-benzoquinol <=> S-Adenosyl-L-homocysteine + 5-Methoxy-2-methyl-3-(all-trans-polyprenyl)benzene-1,4-diol (R09737, EC 2.1.1.201). Catalysed by demethylmenaquinone methyltransferase / 2-methoxy-6-polyprenyl-1,4-benzoquinol methylase: Hden_3545.
8. 5-Methoxy-2-methyl-3-(all-trans-polyprenyl)benzene-1,4-diol <=> 3-Demethylubiquinol. 5-Methoxy-2-methyl-3-(all-trans-polyprenyl)benzene-1,4-diol + Prephenate + Acceptor <=> 3-Demethylubiquinol + Phenylpyruvate + CO2 + Reduced acceptor (R13441, EC 1.97.1.15). Catalysed by 2-(all-trans-polyprenyl)phenol 6-hydroxylase (prephenate) UbiU: Hden_0567; 2-(all-trans-polyprenyl)phenol 6-hydroxylase (prephenate) UbiV: Hden_0568.
9. 3-Demethylubiquinol <=> Ubiquinol. S-Adenosyl-L-methionine + 3-Demethylubiquinol <=> S-Adenosyl-L-homocysteine + Ubiquinol (R12657, EC 2.1.1.64). Catalysed by 2-polyprenyl-6-hydroxyphenyl methylase / 3-demethylubiquinone-9 3-methyltransferase: Hden_3524.

Reaction sequence 64
1. L-Glutamine <=> Carbamoyl phosphate. 2 ATP + L-Glutamine + HCO3- + H2O <=> 2 ADP + Orthophosphate + L-Glutamate + Carbamoyl phosphate (R00575, EC 6.3.5.5). Catalysed by carbamoyl-phosphate synthase large subunit: Hden_1813; carbamoyl-phosphate synthase small subunit: Hden_1817.
2. Carbamoyl phosphate <=> N-Carbamoyl-L-aspartate. Carbamoyl phosphate + L-Aspartate <=> Orthophosphate + N-Carbamoyl-L-aspartate (R01397, EC 2.1.3.2). Catalysed by aspartate carbamoyltransferase catalytic subunit: Hden_0636.
3. N-Carbamoyl-L-aspartate <=> (S)-Dihydroorotate. (S)-Dihydroorotate + H2O <=> N-Carbamoyl-L-aspartate (R01993, EC 3.5.2.3). Catalysed by dihydroorotase: Hden_0635, Hden_1993.
4. (S)-Dihydroorotate <=> Orotate. (S)-Dihydroorotate + Quinone <=> Orotate + Hydroquinone (R01868, EC 1.3.5.2). Catalysed by dihydroorotate dehydrogenase: Hden_0417, Hden_0548.
5. Orotate + 5-Phospho-alpha-D-ribose 1-diphosphate <=> Orotidine 5'-phosphate. Orotidine 5'-phosphate + Diphosphate <=> Orotate + 5-Phospho-alpha-D-ribose 1-diphosphate (R01870, EC 2.4.2.10). Catalysed by orotate phosphoribosyltransferase: Hden_2296.
6. Orotidine 5'-phosphate <=> UMP. Orotidine 5'-phosphate <=> UMP + CO2 (R00965, EC 4.1.1.23). Catalysed by orotidine-5'-phosphate decarboxylase: Hden_3381.

Reaction sequence 65 (genes listed for only part of it)
1. Sulfur-carrier protein <=> Adenylyl-[sulfur-carrier protein]. Reaction R07459. No gene is listed for this step.
2. Adenylyl-[sulfur-carrier protein] <=> Thiocarboxy-[sulfur-carrier protein]. Reaction R07461. No gene is listed for this step.
3. New starting compound: Glycine <=> Iminoglycine. Glycine + Oxygen <=> Iminoglycine + Hydrogen peroxide (R07463, EC 1.4.3.19). Catalysed by glycine oxidase: Hden_2666.
4. 1-Deoxy-D-xylulose 5-phosphate + Iminoglycine + Thiocarboxy-[sulfur-carrier protein] <=> 2-[(2R,5Z)-2-Carboxy-4-methylthiazol-5(2H)-ylidene]ethyl phosphate. 1-Deoxy-D-xylulose 5-phosphate + Iminoglycine + Thiocarboxy-[sulfur-carrier protein] <=> 2-[(2R,5Z)-2-Carboxy-4-methylthiazol-5(2H)-ylidene]ethyl phosphate + Sulfur-carrier protein + 2 H2O (R10247, EC 2.8.1.10). Catalysed by thiazole synthase: Hden_0788, Hden_2663.
5. 2-[(2R,5Z)-2-Carboxy-4-methylthiazol-5(2H)-ylidene]ethyl phosphate <=> 2-(2-Carboxy-4-methylthiazol-5-yl)ethyl phosphate. Reaction R09977. No gene is listed for this step.
6. New starting compound: Aminoimidazole ribotide <=> 4-Amino-2-methyl-5-(phosphooxymethyl)pyrimidine. Aminoimidazole ribotide + S-Adenosyl-L-methionine <=> 4-Amino-2-methyl-5-(phosphooxymethyl)pyrimidine + 5'-Deoxyadenosine + L-Methionine + Formate + CO (R03472, EC 4.1.99.17). Catalysed by phosphomethylpyrimidine synthase: Hden_0794, Hden_2383.
7. 4-Amino-2-methyl-5-(phosphooxymethyl)pyrimidine <=> 4-Amino-5-hydroxymethyl-2-methylpyrimidine diphosphate. ATP + 4-Amino-2-methyl-5-(phosphooxymethyl)pyrimidine <=> ADP + 4-Amino-5-hydroxymethyl-2-methylpyrimidine diphosphate (R04509, EC 2.7.4.7). Catalysed by hydroxymethylpyrimidine/phosphomethylpyrimidine kinase: Hden_1625.
8. 4-Amino-5-hydroxymethyl-2-methylpyrimidine diphosphate + 2-(2-Carboxy-4-methylthiazol-5-yl)ethyl phosphate <=> Thiamin monophosphate. 4-Amino-5-hydroxymethyl-2-methylpyrimidine diphosphate + 2-(2-Carboxy-4-methylthiazol-5-yl)ethyl phosphate <=> Thiamin monophosphate + Diphosphate + CO2 (R10712, EC 2.5.1.3). Catalysed by thiamine-phosphate pyrophosphorylase: Hden_2449, Hden_2662.
9. Thiamin monophosphate <=> Thiamin diphosphate. ATP + Thiamin monophosphate <=> ADP + Thiamin diphosphate (R00617, EC 2.7.4.16). Catalysed by thiamine-monophosphate kinase: Hden_0967.

Reaction sequence 66 (genes listed for only part of it)
1. Oxaloacetate + Propanoyl-CoA <=> 2-Methylcitrate. 2-Methylcitrate + CoA <=> Propanoyl-CoA + Oxaloacetate + H2O (R00931, EC 2.3.3.5). Catalysed by 2-methylcitrate synthase: Hden_0810.
2. 2-Methylcitrate <=> 2-Methyl-trans-aconitate. Reaction R11263. No gene is listed for this step.
3. 2-Methyl-trans-aconitate <=> (Z)-But-2-ene-1,2,3-tricarboxylate. Reaction R11264. No gene is listed for this step.
4. (Z)-But-2-ene-1,2,3-tricarboxylate <=> (2S,3R)-3-Hydroxybutane-1,2,3-tricarboxylate. (2S,3R)-3-Hydroxybutane-1,2,3-tricarboxylate <=> (Z)-But-2-ene-1,2,3-tricarboxylate + H2O (R04425, EC 4.2.1.99). Catalysed by aconitate hydratase A / 2-methylisocitrate dehydratase: Hden_3253.
5. (2S,3R)-3-Hydroxybutane-1,2,3-tricarboxylate <=> Succinate. (2S,3R)-3-Hydroxybutane-1,2,3-tricarboxylate <=> Pyruvate + Succinate (R00409, EC 4.1.3.30). Catalysed by isocitrate/methylisocitrate lyase: Hden_2058.
6. Succinate <=> Fumarate. Reaction R02164 (Hden_3238, Hden_3236, Hden_3240, Hden_3239), as in step 8 of reaction sequence 2.
7. Fumarate <=> (S)-Malate. Reaction R01082 (Hden_0262), as in step 9 of reaction sequence 2.
8. (S)-Malate <=> Oxaloacetate. Reaction R00342 (Hden_3231), as in step 10 of reaction sequence 2.

Reaction sequence 67 (genes listed for only part of it)
1. D-Erythrose 4-phosphate <=> 4-Phospho-D-erythronate. Reaction R01825. No gene is listed for this step.
2. 4-Phospho-D-erythronate <=> 2-Oxo-3-hydroxy-4-phosphobutanoate. Reaction R04210. No gene is listed for this step.
3. 2-Oxo-3-hydroxy-4-phosphobutanoate <=> O-Phospho-4-hydroxy-L-threonine. O-Phospho-4-hydroxy-L-threonine + 2-Oxoglutarate <=> 2-Oxo-3-hydroxy-4-phosphobutanoate + L-Glutamate (R05085, EC 2.6.1.52). Catalysed by phosphoserine aminotransferase: Hden_0549, Hden_2407.
4. O-Phospho-4-hydroxy-L-threonine <=> 2-Amino-3-oxo-4-phosphonooxybutyrate. O-Phospho-4-hydroxy-L-threonine + NAD+ <=> 2-Amino-3-oxo-4-phosphonooxybutyrate + NADH + H+ (R05681, EC 1.1.1.262). Catalysed by 4-hydroxythreonine-4-phosphate dehydrogenase: Hden_1704.
5. 2-Amino-3-oxo-4-phosphonooxybutyrate <=> 3-Amino-2-oxopropyl phosphate. 2-Amino-3-oxo-4-phosphonooxybutyrate <=> 3-Amino-2-oxopropyl phosphate + CO2 (R07406, EC 1.1.1.262). Catalysed by 4-hydroxythreonine-4-phosphate dehydrogenase: Hden_1704.
6. 3-Amino-2-oxopropyl phosphate <=> Pyridoxine phosphate. 3-Amino-2-oxopropyl phosphate + 1-Deoxy-D-xylulose 5-phosphate <=> Pyridoxine phosphate + Orthophosphate + 2 H2O (R05838, EC 2.6.99.2). Catalysed by pyridoxine 5-phosphate synthase: Hden_2244.
7. Pyridoxine phosphate <=> Pyridoxal phosphate. Pyridoxine phosphate + Oxygen <=> Hydrogen peroxide + Pyridoxal phosphate (R00278, EC 1.4.3.5). Catalysed by pyridoxamine 5'-phosphate oxidase: Hden_1892.

Reaction sequence 68 (genes listed for only part of it)
1. L-Valine <=> 3-Methyl-2-oxobutanoic acid. Reaction R01214 (Hden_2496), as in step 5 of reaction sequence 3.
2. 3-Methyl-2-oxobutanoic acid <=> 2-Dehydropantoate. 5,10-Methylenetetrahydrofolate + 3-Methyl-2-oxobutanoic acid + H2O <=> Tetrahydrofolate + 2-Dehydropantoate (R01226, EC 2.1.2.11). Catalysed by 3-methyl-2-oxobutanoate hydroxymethyltransferase: Hden_0855.
3. 2-Dehydropantoate <=> (R)-Pantoate. (R)-Pantoate + NADP+ <=> 2-Dehydropantoate + NADPH + H+ (R02472, EC 1.1.1.169). Catalysed by 2-dehydropantoate 2-reductase: Hden_2836.
4. New starting compound: L-Aspartate <=> beta-Alanine. Reaction R00489. No gene is listed for this step.
5. (R)-Pantoate + beta-Alanine <=> Pantothenate. ATP + (R)-Pantoate + beta-Alanine <=> AMP + Diphosphate + Pantothenate (R02473, EC 6.3.2.1). Catalysed by pantoate--beta-alanine ligase: Hden_2346.

Reaction sequence 69 (genes listed for only part of it)
1. AMP <=> IMP. Reaction R00181. No gene is listed for this step.
2. IMP <=> Inosine. IMP + H2O <=> Inosine + Orthophosphate (R01126, EC 3.1.3.5). Catalysed by 5'/3'-nucleotidase: Hden_1267.
3. From the substrate of step 1: AMP <=> Adenosine. AMP + H2O <=> Adenosine + Orthophosphate (R00183, EC 3.1.3.5). Catalysed by 5'/3'-nucleotidase: Hden_1267.
4. Adenosine <=> Inosine. Adenosine + H2O <=> Inosine + Ammonia (R01560, EC 3.5.4.4). Catalysed by purine-nucleoside/S-methyl-5'-thioadenosine phosphorylase / adenosine deaminase: Hden_2506.
5. Inosine <=> Hypoxanthine. Inosine + Orthophosphate <=> Hypoxanthine + alpha-D-Ribose 1-phosphate (R01863, EC 2.4.2.1). Catalysed by purine-nucleoside/S-methyl-5'-thioadenosine phosphorylase / adenosine deaminase: Hden_2506.
6. Hypoxanthine <=> Xanthine. Reaction R01768 or R01769. No gene is listed for this step.
7. Xanthine <=> Urate. Reaction R02103 or R02107. No gene is listed for this step.

Reaction sequence 70 (genes listed for only part of it)
1. L-Glutamate <=> 4-Aminobutanoate. Reaction R00261. No gene is listed for this step.
2. 4-Aminobutanoate <=> Succinate semialdehyde. 4-Aminobutanoate + 2-Oxoglutarate <=> Succinate semialdehyde + L-Glutamate (R01648, EC 2.6.1.19). Catalysed by 4-aminobutyrate aminotransferase: Hden_0972.
3. Succinate semialdehyde <=> Succinate. Succinate semialdehyde + NAD+ + H2O <=> Succinate + NADH + H+ (R00713, EC 1.2.1.16). Catalysed by succinate-semialdehyde dehydrogenase / glutarate-semialdehyde dehydrogenase: Hden_0973. Alternatively: Succinate semialdehyde + NADP+ + H2O <=> Succinate + NADPH + H+ (R00714, EC 1.2.1.16, 1.2.1.79). Catalysed by succinate-semialdehyde dehydrogenase / glutarate-semialdehyde dehydrogenase: Hden_0973.

The pathway described above: Metabolic pathways - Hyphomicrobium denitrificans ATCC 51888
KEGG pathway hdn01100
